hypoglycin biosynthesis in an organism or community that the file does not name
Subsystem of UTI89 (PaulineGHG/aucomana), a genome-scale metabolic model of an organism or community that the file does not name. It holds 4 reactions and 6 genes.

1. threonine dehydratase, catabolic (RXN-15122)
   L-threonine -> H2O + H+ + (2Z)-2-aminobut-2-enoate  (cytosol)
   Genes: (UTI89_C3547) or (UTI89_C3552) or (UTI89_C4328) or (UTI89_C3168) or (UTI89_C2010)

2. RXN-15121
   (2Z)-2-aminobut-2-enoate -> 2-iminobutanoate  (cytosol)

3. RXN-15123
   2-iminobutanoate + H2O + H+ -> ammonium + 2-oxobutanoate  (cytosol)

4. gamma-glutamyltranspeptidase precursor (RXN-9157)
   glutathione + hypoglycin A -> hypoglycin B + L-cysteinylglycine  (cytosol)
   Genes: UTI89_C3954